Plant polysaccharide degradation in Streptococcus pneumoniae GA52612
Subsystem of AGORA2 Streptococcus pneumoniae GA52612, a genome-scale metabolic model of Streptococcus pneumoniae GA52612, version 2.01. It holds 8 reactions and 2 genes.

reaction | equation | compartment | EC | gene rule | PMID
a-galactosidase (melibiose) | H2O + Melibiose → D-Galactose + D-glucose | cytosol | 3.2.1.22 | CN19_RS10870 or CN19_RS13105 | -
a-galactosidase (stachyose) | H2O + Stachyose ⇌ D-Galactose + Raffinose | cytosol | 3.2.1.22 | CN19_RS10870 or CN19_RS13105 | -
Raffinose galactohydrolase | H2O + Raffinose → D-Galactose + Sucrose | cytosol | 3.2.1.22 | CN19_RS13105 or CN19_RS10870 | -
sucrose hydrolyzing enzyme | H2O + Sucrose → D-Fructose + D-glucose | cytosol | 3.2.1.26 | - | -
Inulin degradation by beta-2->1-fructanase | 29 H2O + Chicory inulin → 29 D-Fructose + D-glucose | cytosol | - | - | -
Beta-2-1 fructan degradation, extracellular | 2 H2O + Kestose (2 fru, 1 glc inulin-type fructo-oligosaccharide) → 2 D-Fructose + D-glucose | extracellular space | 3.2.1.65 | - | -
Beta-2-1 fructan degradation, extracellular | 4 H2O + Kestopentaose (4 fru, 1 glc inulin-type fructo-oligosaccharide) → 4 D-Fructose + D-glucose | extracellular space | 3.2.1.65 | - | -
Beta-2-1 fructan degradation, extracellular | 3 H2O + Kestotetraose (3 fru, 1 glc inulin-type fructo-oligosaccharide) → 3 D-Fructose + D-glucose | extracellular space | 3.2.1.65 | - | -